1254.353 (emmamglass/ProbioticsAndWomensHealth): Xylene degradation
Organism: Pediococcus acidilactici
7 reactions and 4 genes.
The model file names no subsystems; reactions are grouped by the subsystem or pathway that their identifiers have in BiGG, VMH, KEGG or MetaCyc, so a group may be only a fragment of its pathway.
Gene identifiers with a prefix, such as paci:A4V11_00520, appear to be sequence matches in KEGG and can belong to other species.

- 4-Tolylcarbinol + NAD ⇌ p-Tolualdehyde + NADH + H+ in the cytosol. 4-Methylbenzyl alcohol:NAD+ oxidoreductase (EC 1.1.1.90), encoded by paci:A4V11_00520.
- 2-Methylbenzyl alcohol + NAD ⇌ o-Tolualdehyde + NADH + H+ in the cytosol. rxn03650 (EC 1.1.1.90), encoded by paci:A4V11_00520.
- 3-methylbenzylalcohol + NAD ⇌ m-Tolualdehyde + NADH + H+ in the cytosol. Benzyl alcohol dehydrogenase (EC 1.1.1.90), encoded by paci:A4V11_00520.
- 2-Hydroxy-5-methyl-cis,cis-muconate ⇌ 2-Oxo-5-methyl-cis-muconate in the cytosol. 2-Hydroxy-5-Methyl-Cis,Cis-Muconate 2-Oxo-5-Methyl-Cis-Muconate Isomerase (EC 5.3.2.-), encoded by paci:A4V11_01530.
- 4-Methylcatechol + O2 → 2-Hydroxy-5-methyl-cis,cis-muconic semialdehyde + H+ in the cytosol. 4-Methylcatechol:oxygen 2,3-oxidoreductase(decyclizing) (EC 1.13.11.2), encoded by axl:AXY_05410.
- 3-Methylcatechol + O2 → 2-Hydroxy-6-oxo-hept-2,4-dienoate + H+ in the cytosol. 3-Methylcatechol:oxygen 2,3-oxidoreductase(decyclizing) (EC 1.13.11.2), encoded by axl:AXY_05410.
- NAD + CoA + Propanal ⇌ NADH + H+ + Propionyl-CoA in the cytosol. Propanal:Nad+ Oxidoreductase (Coa-Acylating) (EC 1.2.1.-, 1.2.1.87), encoded by paci:A4V11_08150.